Path2Models BMID000000141420: Aminobenzoate degradation
Organism: Pseudonocardia dioxanivorans (strain ATCC 55486 / DSM 44775 / JCM 13855 / CB1190)
39 reactions and 113 genes.
The model assigns no subsystems; reactions are grouped by the KEGG pathway of their KEGG reaction, so a group may be only a fragment of its pathway. Arrows are two-way because the pipeline did not curate directions.

1. (S)-3-Hydroxybutanoyl-CoA hydro-lyase (MNXR1863_i), EC 4.2.1.-, 4.2.1.116, 4.2.1.17, 4.2.1.55
   H2O + crotonoyl-CoA(4-) <=> (S)-3-hydroxybutanoyl-CoA(4-)  (intracellular)
   Genes: Psed_0649 or Psed_1344 or Psed_1735 or Psed_3213 or Psed_4414 or Psed_4539 or Psed_5548 or Psed_6217 or Psed_6333 or MetaCyc_GHMF_6828_MONOMER or MetaCyc_GHMF_6850_MONOMER or MetaCyc_GHMF_301_MONOMER or MetaCyc_GHMF_515_MONOMER or MetaCyc_GHMF_528_MONOMER or MetaCyc_GHMF_660_MONOMER or MetaCyc_GHMF_1368_MONOMER or MetaCyc_GHMF_1631_MONOMER or MetaCyc_GHMF_1633_MONOMER or MetaCyc_GHMF_1724_MONOMER or MetaCyc_GHMF_1761_MONOMER or MetaCyc_GHMF_2096_MONOMER or MetaCyc_GHMF_2097_MONOMER or MetaCyc_GHMF_2481_MONOMER or MetaCyc_GHMF_2538_MONOMER or MetaCyc_GHMF_2609_MONOMER or MetaCyc_GHMF_2656_MONOMER or MetaCyc_GHMF_2711_MONOMER or MetaCyc_GHMF_2733_MONOMER or MetaCyc_GHMF_3249_MONOMER or MetaCyc_GHMF_3422_MONOMER or MetaCyc_GHMF_4564_MONOMER or MetaCyc_GHMF_4582_MONOMER or MetaCyc_GHMF_4952_MONOMER or MetaCyc_GHMF_4989_MONOMER or MetaCyc_GHMF_5028_MONOMER or MetaCyc_GHMF_5219_MONOMER or MetaCyc_GHMF_5329_MONOMER or MetaCyc_GHMF_5602_MONOMER or MetaCyc_GHMF_5986_MONOMER or MetaCyc_GHMF_6387_MONOMER or MetaCyc_GHMF_6516_MONOMER

2. Parathion,reduced-flavoprotein:oxygen oxidoreductase (MNXR59817_i), EC 1.14.14.1
   H2O + an oxidized flavoprotein + paraoxon + sulfur <=> a reduced flavoprotein + parathion + dioxygen  (intracellular)
   Genes: Psed_5892

3. R05421 (MNXR16090_i), EC 3.1.8.1
   H2O + parathion <=> 2 H(+) + diethylthiophosphate + 4-nitrophenolate  (intracellular)
   Genes: MetaCyc_GHMF_2179_MONOMER or MetaCyc_GHMF_2194_MONOMER

4. R05486 (MNXR36186_i)
   H2O + diethylthiophosphate <=> H(+) + diethylphosphate + hydrogen sulfide  (intracellular)

5. R05548 (MNXR59877_i), EC 3.1.8.1
   H2O + paraoxon <=> 2 H(+) + diethylphosphate + 4-nitrophenolate  (intracellular)
   Genes: MetaCyc_GHMF_2179_MONOMER or MetaCyc_GHMF_2194_MONOMER

6. Protocatechuate:oxygen 4,5-oxidoreductase (decyclizing) (MNXR56771_i), EC 1.13.11.8
   H(+) + 4-Carboxy-2-hydroxymuconate semialdehyde <=> 3,4-dihydroxybenzoate + dioxygen  (intracellular)
   Genes: Psed_2465 or Psed_2466 or Psed_6533 or MetaCyc_GHMF_2501_MONOMER

7. vanillate:oxygen oxidoreductase (demethylating) (MNXR5340_i), EC 1.14.13.82
   H2O + 3,4-dihydroxybenzoate + formaldehyde + NAD(+) <=> H(+) + NADH(2-) + dioxygen + vanillate  (intracellular)
   Genes: Psed_2966 or Psed_2464

8. anthranilyl-CoA,NADH:oxygen oxidoreductase (de-aromatizing) (MNXR59580_i), EC 1.14.13.40
   H2O + 2 NAD(+) + 2-Amino-5-oxo-cyclohex-1-enecarboxy-CoA <=> H(+) + 2 NADH(2-) + anthraniloyl-CoA(4-) + dioxygen  (intracellular)
   Genes: Psed_4248 or Psed_5066

9. anthranilyl-CoA,NADH:oxygen oxidoreductase (de-aromatizing) (MNXR56763_i), EC 1.14.13.40
   H2O + 2 NADP(+) + 2-Amino-5-oxo-cyclohex-1-enecarboxy-CoA <=> H(+) + anthraniloyl-CoA(4-) + dioxygen + 2 NADPH  (intracellular)
   Genes: Psed_4248 or Psed_5066

10. Anthranilate:CoA ligase (AMP-forming) (MNXR8589_i), EC 6.2.1.32
   diphosphate(3-) + anthraniloyl-CoA(4-) + AMP <=> CoA + anthranilate + ATP  (intracellular)
   Genes: Psed_4246

11. Anthranilate,NADH:oxygen oxidoreductase (1,2-hydroxylating, deaminating, decarboxylating) (MNXR6101_i), EC 1.14.12.1
   3 H(+) + NADH(2-) + anthranilate + dioxygen <=> CO(2) + NH4(+) + catechol + NAD(+)  (intracellular)
   Genes: Psed_0075 or Psed_0810 or Psed_1441 or Psed_4208

12. Anthranilate,NADPH:oxygen oxidoreductase (1,2-hydroxylating, deaminating, decarboxylating) (MNXR5836_i), EC 1.14.12.1
   3 H(+) + anthranilate + dioxygen + NADPH <=> CO(2) + NH4(+) + catechol + NADP(+)  (intracellular)
   Genes: Psed_0075 or Psed_0810 or Psed_1441 or Psed_4208

13. nitrobenzene 1,2-dioxygenase (MNXR17485_i), EC 1.14.-.-
   H(+) + dioxygen + nitrobenzene <=> nitrite + catechol  (intracellular)
   Genes: Psed_1700 or Psed_2030 or Psed_2535 or Psed_2618 or Psed_2740 or Psed_3788

14. aniline dioxygenase (MNXR17479_i), EC 1.14.-.-
   dioxygen + aniline <=> NH4(+) + catechol  (intracellular)
   Genes: Psed_1700 or Psed_2030 or Psed_2535 or Psed_2618 or Psed_2740 or Psed_3788

15. phenol,NADPH:oxogen oxidoreductase (2-hydroxylating) (MNXR7488_i), EC 1.14.13.7
   H(+) + phenol + dioxygen + NADPH <=> catechol + H2O + NADP(+)  (intracellular)
   Genes: MetaCyc_GHMF_6969_MONOMER or MetaCyc_GHMF_649_MONOMER or MetaCyc_GHMF_785_MONOMER or MetaCyc_GHMF_832_MONOMER or MetaCyc_GHMF_835_MONOMER or MetaCyc_GHMF_1181_MONOMER or MetaCyc_GHMF_1460_MONOMER or MetaCyc_GHMF_1463_MONOMER or MetaCyc_GHMF_6111_MONOMER or MetaCyc_GHMF_784_MONOMER or MetaCyc_GHMF_786_MONOMER or MetaCyc_GHMF_788_MONOMER or MetaCyc_GHMF_1177_MONOMER or MetaCyc_GHMF_6115_MONOMER

16. 5,5'-dehydrodivanillate,NADPH:oxygen oxidoreductase (demethylating) (MNXR18744_i)
   H2O + NADP(+) + formaldehyde + 2,2',3-trihydroxy-3'-methoxy-5,5'-dicarboxybiphenyl <=> H(+) + 5,5'-dehydrodivanillate + dioxygen + NADPH  (intracellular)
   Genes: Psed_2519

17. R05265 (MNXR15996_i), EC 1.14.-.-
   3 H(+) + 2-hydroxy-4-nitrophenolate + dioxygen <=> nitrite + H2O + benzene-1,2,4-triol  (intracellular)
   Genes: Psed_1700 or Psed_2030 or Psed_2535 or Psed_2618 or Psed_2740 or Psed_3788

18. 1,2,4-trihydroxybenzene:NAD oxidoreductase (MNXR6990_i), EC 1.6.5.7
   H(+) + benzene-1,2,4-triol + NAD(+) <=> 2 H(+) + NADH(2-) + 2-hydroxy-1,4-benzoquinone  (intracellular)
   Genes: MetaCyc_GHMF_6791_MONOMER

19. R07697 (MNXR17476_i), EC 1.14.-.-
   boric acid + phenol <=> phenylboronic acid + dioxygen  (intracellular)
   Genes: Psed_1700 or Psed_2030 or Psed_2535 or Psed_2618 or Psed_2740 or Psed_3788

20. 3-O-Methylgallate:oxygen 4,5-oxidoreductase (decyclizing) (MNXR15623_i), EC 1.13.11.-, 1.13.11.8
   H(+) + 2-oxo-2H-pyran-4,6-dicarboxylate + methanol <=> 3-O-methylgallate + dioxygen  (intracellular)
   Genes: Psed_2465 or Psed_2466 or Psed_6533

21. 3-O-methylgallate:tetrahydrofolate N-methyltransferase (MNXR18740_i), EC 2.1.1.-
   5-methyltetrahydrofolate(2-) + gallate <=> 3-O-methylgallate + (6S)-5,6,7,8-tetrahydrofolate  (intracellular)
   Genes: Psed_2464

22. 3-O-methylgallate:oxygen 3,4-oxidoreductase (decyclizing) (MNXR18741_i), EC 1.13.11.-, 1.13.11.8
   H(+) + 4-carboxy-2-hydroxy-6-methoxy-6-oxohexa-2,4-dienoate <=> 3-O-methylgallate + dioxygen  (intracellular)
   Genes: Psed_2465 or Psed_2466 or Psed_6533

23. Gallate:oxygen 4,5-oxidoreductase (decyclizing) (MNXR18942_i), EC 1.13.11.57, 1.13.11.8
   2 H(+) + (1E)-4-oxobut-1-ene-1,2,4-tricarboxylate <=> dioxygen + gallate  (intracellular)
   Genes: Psed_2465 or Psed_2466 or Psed_6533

24. RXN-2.c (MNXR22490_i), EC 2.1.1.-
   3,4-dihydroxybenzoate + 5-methyltetrahydrofolate(2-) <=> (6S)-5,6,7,8-tetrahydrofolate + vanillate  (intracellular)
   Genes: Psed_2464 or Psed_2966

25. R07668 (MNXR60471_i), EC 2.1.1.-
   H(+) + cob(I)alamin + vanillate <=> 3,4-dihydroxybenzoate + Methylcobalamin  (intracellular)
   Genes: Psed_2464 or Psed_2966

26. R07727 (MNXR17503_i), EC 1.7.1.-
   H2O + 2-hydroxylaminobenzoate + 2 NADP(+) <=> 2 H(+) + 2 NADPH + 2-nitrobenzoate  (intracellular)
   Genes: MetaCyc_GHMF_715_MONOMER

27. 4-Hydroxybenzaldehyde:NADP+ oxidoreductase (MNXR10055_i), EC 1.2.1.-, 1.2.1.64, 1.2.1.7
   H2O + NADP(+) + 4-hydroxybenzaldehyde <=> 2 H(+) + 4-hydroxybenzoate + NADPH  (intracellular)

28. 4-Hydroxybenzoate:CoA ligase (AMP-forming) (MNXR8588_i), EC 6.2.1.27
   diphosphate(3-) + AMP + 4-hydroxybenzoyl-CoA(4-) <=> CoA + 4-hydroxybenzoate + ATP  (intracellular)
   Genes: MetaCyc_GHMF_4143_MONOMER

29. Nitrile aminohydrolase (MNXR9872_i), EC 3.5.5.1, 3.5.5.5, 3.5.5.7
   2 H2O + benzonitrile <=> NH4(+) + benzoate  (intracellular)
   Genes: Psed_2545

30. benzoate:CoA ligase (AMP-forming) (MNXR9744_i), EC 6.2.1.25
   diphosphate(3-) + AMP + benzoyl-CoA <=> CoA + benzoate + ATP  (intracellular)
   Genes: Psed_1491 or MetaCyc_GHMF_1515_MONOMER or MetaCyc_GHMF_4287_MONOMER

31. Benzoyl phosphate phosphohydrolase (MNXR59251_i), EC 3.6.1.7
   H2O + Benzoyl phosphate <=> 2 H(+) + benzoate + phosphate  (intracellular)
   Genes: Psed_4758

32. Acylamide aminohydrolase (MNXR9831_i), EC 3.5.1.13, 3.5.1.4, 3.5.5.1
   H2O + benzamide <=> NH4(+) + benzoate  (intracellular)
   Genes: Psed_1453 or Psed_1537 or Psed_2964 or Psed_3241 or Psed_3554 or Psed_4878 or Psed_6051

33. benzoylformate carboxy-lyase (benzaldehyde-forming) (MNXR7078_i), EC 4.1.1.7
   H(+) + phenylglyoxylate <=> CO(2) + benzaldehyde  (intracellular)
   Genes: MetaCyc_GHMF_3193_MONOMER

34. 4-Hydroxybenzoylformate carboxy-lyase (MNXR15111_i), EC 4.1.1.7
   H(+) + 4-hydroxyphenylglyoxylate <=> CO(2) + 4-hydroxybenzaldehyde  (intracellular)
   Genes: MetaCyc_GHMF_3193_MONOMER

35. benzamide hydro-lyase (MNXR10761_i), EC 4.2.1.84
   H2O + benzonitrile <=> benzamide  (intracellular)
   Genes: Psed_1451 or Psed_1452 or Psed_1499 or Psed_1500 or Psed_1630 or Psed_1631 or Psed_3242 or Psed_3243 or Psed_3916 or Psed_3917 or Psed_5953 or Psed_5954 or Psed_6004 or Psed_6005

36. mandelate racemase (MNXR6778_i), EC 5.1.2.2
   (S)-mandelate <=> (R)-mandelate  (intracellular)
   Genes: Psed_4310 or MetaCyc_GHMF_5071_MONOMER or MetaCyc_GHMF_6079_MONOMER or MetaCyc_GHMF_4351_MONOMER

37. 2-Hydroxy-2-hydropyrone-4,6-dicarboxylate lyase (decyclizing) (MNXR59655_i), EC 5.5.1.1
   4-carboxy-2-hydroxymuconate semialdehyde hemiacetal <=> 4-Carboxy-2-hydroxymuconate semialdehyde  (intracellular)

38. R07730 (MNXR17506_i), EC 5.4.99.-
   3-hydroxyanthranilate <=> 2-hydroxylaminobenzoate  (intracellular)
   Genes: MetaCyc_GHMF_996_MONOMER

39. benzoyl-CoA:acceptor oxidoreductase (MNXR56609_i), EC 1.3.7.9
   2 H(+) + reduced ferredoxin + 4-hydroxybenzoyl-CoA(4-) <=> oxidized ferredoxin + H2O + benzoyl-CoA  (intracellular)